Path2Models BMID000000141142: Atrazine degradation
Organism: Corallococcus coralloides (strain ATCC 25202 / DSM 2259 / NBRC 100086 / M2)
1 reaction and 2 genes.
The model assigns no subsystems; reactions are grouped by the KEGG pathway of their KEGG reaction, so a group may be only a fragment of its pathway. Arrows are two-way because the pipeline did not curate directions.

1. Urea amidohydrolase (MNXR5297_i), EC 3.5.1.5
   2 H(+) + urea + H2O ⇌ CO(2) + 2 NH4(+)  (intracellular)
   Genes: COCOR_07674 or COCOR_07675

Genes: COCOR_07674, COCOR_07675